One subsystem of iSynCJ816_notyet (hongzhonglu/AlphaGEM), a genome-scale metabolic model of an organism or community that the file does not name: 9 reactions and 21 genes.
The model file names no subsystems; reactions are grouped by the subsystem or pathway that their identifiers have in BiGG, VMH, KEGG or MetaCyc, so a group may be only a fragment of its pathway.

reaction | equation | compartment | EC | gene rule | PMID
NADH dehydrogenase 2 (plastoquinone-8) (tilacoide) | H+ [cytosol] + Nicotinamide adenine dinucleotide - reduced [cytosol] + Plastoquinone [thylakoid] → Nicotinamide adenine dinucleotide [cytosol] + Plastoquinol [thylakoid] | several | - | SGL_RS17540 or SGL_RS08135 or SGL_RS08115 | -
ATP synthase (four protons for one ATP) (periplasm) | 3 ADP C10H12N5O10P2 [cytosol] + 14 H+ [periplasm] + 3 Phosphate [cytosol] → 3 ATP C10H12N5O13P3 [cytosol] + 3 H2O [cytosol] + 11 H+ [cytosol] | several | - | SGL_RS02705 and SGL_RS02670 and SGL_RS02690 and SGL_RS02700 and atpE and SGL_RS02685 and SGL_RS02680 and atpA and atpD and SGL_RS09710 | -
Succinate dehydrogenase (tilacoild) | Plastoquinone [thylakoid] + Succinate [cytosol] → Fumarate [cytosol] + Plastoquinol [thylakoid] | several | - | SGL_RS15205 and SGL_RS08045 and SGL_RS06730 | -
NADH dehydrogenase (ubiquinone-8 ) | H+ + Nicotinamide adenine dinucleotide - reduced + Ubiquinone-8 → Nicotinamide adenine dinucleotide + Ubiquinol-8 | cytosol | - | SGL_RS08135 or SGL_RS08115 or SGL_RS17540 or SGL_RS02610 | -
Thioredoxin reductase (NADPH) | H+ + Nicotinamide adenine dinucleotide phosphate - reduced + Oxidized thioredoxin → Nicotinamide adenine dinucleotide phosphate + Reduced thioredoxin | cytosol | 1.8.1.9, 1.6.4.5 | SGL_RS18325 | -
Polyphosphate kinase | ATP C10H12N5O13P3 + Diphosphate ⇌ ADP C10H12N5O10P2 + Inorganic triphosphate | cytosol | - | ppk1 | -
Polyphosphate kinase | ATP C10H12N5O13P3 + Phosphate → ADP C10H12N5O10P2 + Diphosphate | cytosol | - | ppk1 | -
NAD transhydrogenase | Nicotinamide adenine dinucleotide + Nicotinamide adenine dinucleotide phosphate - reduced → Nicotinamide adenine dinucleotide - reduced + Nicotinamide adenine dinucleotide phosphate | cytosol | 1.6.1.3, 1.6.1.2, 1.6.1.1 | pntA and SGL_RS06840 | -
Succinate dehydrogenase (irreversible) | Ubiquinone-8 + Succinate → Fumarate + Ubiquinol-8 | cytosol | - | SGL_RS06730 and SGL_RS15205 and SGL_RS08045 | -

Genes: SGL_RS17540, SGL_RS08135, SGL_RS08115, SGL_RS02705, SGL_RS02670, SGL_RS02690, SGL_RS02700, atpE, SGL_RS02685, SGL_RS02680, atpA, atpD, SGL_RS09710, SGL_RS15205, SGL_RS08045, SGL_RS06730, SGL_RS02610, SGL_RS18325, ppk1, pntA, SGL_RS06840

Subsystem: Oxidative Phosphorylation